Methylglyoxal Metabolism in Escherichia coli (genome 562.28729)
Subsystem of BiGGr 562_28729, a genome-scale metabolic model of Escherichia coli (genome 562.28729). It holds 9 reactions and 11 genes.
The model file names no subsystems; reactions are grouped by the subsystem or pathway that their identifiers have in BiGG, VMH, KEGG or MetaCyc, so a group may be only a fragment of its pathway.

reaction | equation | compartment | EC | gene rule | PMID
MGSA: methylglyoxal synthase | glycerone phosphate(2-) → methylglyoxal + phosphate | cytosol | 4.2.3.3 | BAIKNLFN_02567 | -
LGTHL: lactoylglutathione lyase | glutathionate(1-) + methylglyoxal → (R)-S-lactoylglutathionate(1-) | cytosol | 4.4.1.5 | BAIKNLFN_03695 | -
GLYOX: hydroxyacylglutathione hydrolase | H2O + (R)-S-lactoylglutathionate(1-) → glutathionate(1-) + hydron + (R)-lactate | cytosol | 3.1.2.6 | BAIKNLFN_01672 | -
ALR2: aldose reductase (methylglyoxal) | hydron + methylglyoxal + NADPH(4-) → hydroxyacetone + NADP(3-) | cytosol | 1.1.1, 1.1.1.- | BAIKNLFN_05427 or BAIKNLFN_01667 or BAIKNLFN_03820 or BAIKNLFN_05418 or BAIKNLFN_01794 | -
LALDO3: L-Lactaldehyde:NADP+ 1-oxidoreductase | hydron + methylglyoxal + NADPH(4-) → (S)-lactaldehyde + NADP(3-) | cytosol | 1.1.1.283, 1.2.1.49 | - | -
LALDO2x: D-Lactaldehyde:NAD+ 1-oxidoreductase | hydron + methylglyoxal + NADH(2-) → (R)-lactaldehyde + NAD(1-) | cytosol | 1.1.1.78, 1.1.1.79 | BAIKNLFN_00824 | -
ALR2x: aldose reductase (methylglyoxal) (nadh) | hydron + methylglyoxal + NADH(2-) → hydroxyacetone + NAD(1-) | cytosol | - | GAP | -
GLYOX3: glyoxalase III | H2O + methylglyoxal → hydron + (R)-lactate | cytosol | 4.2.1.130 | BAIKNLFN_04181 | -
AACTOOR: Aminoacetone:oxygen oxidoreductase(deaminating)(flavin-containing) | ammonioacetone + H2O + dioxygen → hydrogen peroxide + methylglyoxal + ammonium | cytosol | 1.4.3.21, 1.4.3.4, 1.4.3.6 | - | -